One subsystem of 84112.3 (emmamglass/PATHGENN), a genome-scale metabolic model of Eggerthella lenta: 3 reactions and 3 genes.
The model file names no subsystems; reactions are grouped by the subsystem or pathway that their identifiers have in BiGG, VMH, KEGG or MetaCyc, so a group may be only a fragment of its pathway.
Identifiers like sxi:SXIM_43020 are KEGG genes, often of other species, which seem to stand in for this genome's matching genes.

- Demethylphosphinothricin + Acetyl-CoA <=> N-Adpt + CoA + H+ in the cytosol. acetyl-CoA:demethylphosphinothricin N-acetyltransferase (EC 2.3.1.-, 2.3.1.183), encoded by sxi:SXIM_43020.
- Ciliatine + Pyruvate <=> Phosphonoacetaldehyde + L-Alanine in the cytosol. (2-Aminoethyl)phosphonate:pyruvate aminotransferase (EC 2.6.1.37), encoded by ele:Elen_2312.
- Phosphonoacetaldehyde + H2O => Phosphate + H+ + Acetaldehyde in the cytosol. 2-Phosphonoacetaldehyde phosphonohydrolase (EC 3.11.1.1), encoded by ele:Elen_2313.

Subsystem: Phosphonate and phosphinate metabolism